Inositol phosphate metabolism in Lacticaseibacillus paracasei
Subsystem of Lactobacillus paracasei strain KL1 (Tjmoutinho/Lactobacillus), a genome-scale metabolic model of Lacticaseibacillus paracasei. It holds 3 reactions and 3 genes.
The model file names no subsystems; reactions are grouped by the subsystem or pathway that their identifiers have in BiGG, VMH, KEGG or MetaCyc, so a group may be only a fragment of its pathway.

- H2O + Inositol 1-phosphate → Phosphate + L-Inositol in the cytosol. 1D-myo-Inositol 1-phosphate phosphohydrolase (EC 3.1.3.25), encoded by 1597_._28_._peg_._1113.
- ATP + Inositol 1,3,4,6-tetrakisphosphate ⇌ ADP + Inositol 1,3,4,5,6-pentakisphosphate in the cytosol. ATP:1D-myo-inositol-1,3,4,6-tetrakisphosphate 5-phosphotransferase (EC 2.7.1.140), encoded by 1597_._28_._peg_._1790 or 1597_._28_._peg_._2717.
- H2O + Inositol 4-phosphate → Phosphate + L-Inositol in the cytosol. 1D-myo-Inositol 4-phosphate phosphohydrolase (EC 3.1.3.25), encoded by 1597_._28_._peg_._1113.

Genes: 1597_._28_._peg_._1113, 1597_._28_._peg_._1790, 1597_._28_._peg_._2717